# Cardiolipin Biosynthesis CL(15:0/a-15:0/20:0/i-20:0) (PW306080)

Organism: Mus musculus
Category: Metabolic
Propagated by homology from PW224107

## Description
Cardiolipin (CL) is an important component of the inner mitochondrial membrane where it constitutes about 20% of the total lipid composition. It is essential for the optimal function of numerous enzymes that are involved in mitochondrial energy metabolism (Wikipedia). Cardiolipin biosynthesis occurs mainly in the mitochondria, but there also exists an alternative synthesis route for CDP-diacylglycerol that takes place in the endoplasmic reticulum. This second route may supplement this pathway. All membrane-localized enzymes are coloured dark green in the image. First, dihydroxyacetone phosphate (or glycerone phosphate) from glycolysis is used by the cytosolic enzyme glycerol-3-phosphate dehydrogenase [NAD(+)] to synthesize sn-glycerol 3-phosphate. Second, the mitochondrial outer membrane enzyme glycerol-3-phosphate acyltransferase esterifies an acyl-group to the sn-1 position of sn-glycerol 3-phosphate to form 1-acyl-sn-glycerol 3-phosphate (lysophosphatidic acid or LPA). Third, the enzyme 1-acyl-sn-glycerol-3-phosphate acyltransferase converts LPA into phosphatidic acid (PA or 1,2-diacyl-sn-glycerol 3-phosphate) by esterifying an acyl-group to the sn-2 position of the glycerol backbone. PA is then transferred to the inner mitochondrial membrane to continue cardiolipin synthesis. Fourth, magnesium-dependent phosphatidate cytidylyltransferase catalyzes the conversion of PA into CDP-diacylglycerol. Fifth, CDP-diacylglycerol--glycerol-3-phosphate 3-phosphatidyltransferase synthesizes phosphatidylglycerophosphate (PGP). Sixth, phosphatidylglycerophosphatase and protein-tyrosine phosphatase dephosphorylates PGP to form phosphatidylglycerol (PG). Last, cardiolipin synthase catalyzes the synthesis of cardiolipin by transferring a phosphatidyl group from a second CDP-diacylglycerol to PG. It requires a divalent metal cation cofactor.

## Reactions among these elements
1. Dihydroxyacetone phosphate + NADH => Glycerol 3-phosphate + NAD; catalysed by Glycerol-3-phosphate dehydrogenase [NAD(+)], cytoplasmic (Gpd1)
2. CDP-DG(15:0/15:0) + Glycerol 3-phosphate => PGP(15:0/15:0) + Cytidine monophosphate; catalysed by CDP-diacylglycerol--glycerol-3-phosphate 3-phosphatidyltransferase, mitochondrial

## Proteins
Glycerol-3-phosphate dehydrogenase [NAD(+)], cytoplasmic (Gpd1, P13707); Glycerol-3-phosphate dehydrogenase [NAD(+)], cytoplasmic (Gpd1, Q5DTS5); 1-Acyl-sn-glycerol-3-phosphate acyltransferase epsilon (Agpat5, Q9D1E8); 1-acyl-sn-glycerol-3-phosphate acyltransferase epsilon (Agpat5, Q8CGN6); Phosphatidate cytidylyltransferase 2 (Cds2, Q99L43); Phosphatidate cytidylyltransferase 2 (Cds2, Q6NSU1); CDP-diacylglycerol--glycerol-3-phosphate 3-phosphatidyltransferase, mitochondrial (Pgs1, Q8BHF7); CDP-diacylglycerol--glycerol-3-phosphate 3-phosphatidyltransferase, mitochondrial (Pgs1, Q8R4R7); Phosphatidylglycerophosphatase and protein-tyrosine phosphatase 1 (Ptpmt1, Q66GT5); Phosphatidylglycerophosphatase and protein-tyrosine phosphatase 1 (Ptpmt1, Q9D622); Glycerol-3-phosphate acyltransferase; Cardiolipin synthase

## Genes in the diagram
Gpam, Crls1

## Metabolites
CDP-DG(15:0/15:0); Coenzyme A; Cytidine monophosphate; Cytidine triphosphate; Dihydroxyacetone phosphate; Glycerol 3-phosphate; Hydrogen Ion; LysoPA(15:0/0:0); NAD; NADH; Oleoyl-CoA; PA(15:0/15:0); PG(16:0/16:0); PGP(15:0/15:0); Phosphate; Pyrophosphate; Tetradecanoyl-CoA ; Water